Path2Models BMID000000141851: Folate biosynthesis
Organism: Opitutus terrae (strain DSM 11246 / PB90-1)
28 reactions and 25 genes.
The model assigns no subsystems; reactions are grouped by the KEGG pathway of their KEGG reaction, so a group may be only a fragment of its pathway. Arrows are two-way because the pipeline did not curate directions.

reaction | equation | compartment | EC | gene rule | PMID
dihydrofolate:NAD+ oxidoreductase | H(+) + NADH(2-) + folate <-> dihydrofolate(2-) + NAD(+) | intracellular | 1.5.1.3 | Oter_2446 | -
5,6,7,8-tetrahydrofolate:NAD+ oxidoreductase | H(+) + NADH(2-) + dihydrofolate(2-) <-> (6S)-5,6,7,8-tetrahydrofolate + NAD(+) | intracellular | 1.5.1.3 | Oter_2446 | -
5,6,7,8-tetrahydrofolate:NAD+ oxidoreductase | 2 H(+) + 2 NADH(2-) + folate <-> (6S)-5,6,7,8-tetrahydrofolate + 2 NAD(+) | intracellular | 1.5.1.3 | Oter_2446 | -
5,6,7,8-tetrahydrofolate:NADP+ oxidoreductase | H(+) + dihydrofolate(2-) + NADPH <-> NADP(+) + (6S)-5,6,7,8-tetrahydrofolate | intracellular | 1.5.1.3 | Oter_2446 or MetaCyc_GHBR_2497_MONOMER | -
dihydrofolate:NADP+ oxidoreductase | H(+) + NADPH + folate <-> dihydrofolate(2-) + NADP(+) | intracellular | 1.5.1.3 | Oter_2446 | -
7,8-dihydropteroate:L-glutamate ligase (ADP-forming) | H(+) + dihydrofolate(2-) + ADP + phosphate <-> ATP + L-glutamate + 7,8-dihydropteroate | intracellular | 6.3.2.12, 6.3.2.17 | Oter_2353 or Oter_3525 | -
2-amino-4-hydroxy-6-hydroxymethyl-7,8-dihydropteridine-diphosphate:4-aminobenzoate 2-amino-4-hydroxydihydropteridine-6-methenyltransferase | 2-Amino-4-hydroxy-6-hydroxymethyl-7,8-dihydropteridine diphosphate + 4-aminobenzoate <-> diphosphate(3-) + 7,8-dihydropteroate | intracellular | 2.5.1.15 | Oter_2350 or MetaCyc_GHBR_2401_MONOMER | -
2-amino-4-hydroxy-6-hydroxymethyl-7,8-dihydropteridine:4-aminobenzoate 2-amino-4-hydroxydihydropteridine-6-methenyltransferase | H2O + 7,8-dihydropteroate <-> 4-aminobenzoate + 2-amino-6-(hydroxymethyl)-7,8-dihydropteridin-4-ol | intracellular | 2.5.1.15 | Oter_2350 | -
ATP:2-amino-4-hydroxy-6-hydroxymethyl-7,8-dihydropteridine 6'-pyrophosphotransferase | H(+) + 2-Amino-4-hydroxy-6-hydroxymethyl-7,8-dihydropteridine diphosphate + AMP <-> ATP + 2-amino-6-(hydroxymethyl)-7,8-dihydropteridin-4-ol | intracellular | 2.7.6.3 | Oter_2348 or MetaCyc_GHBR_2399_MONOMER | -
2-amino-4-hydroxy-6-(D-erythro-1,2,3-trihydroxypropyl)-7,8-dihydropteridine glycolaldehyde-lyase | 7,8-dihydroneopterin <-> glycolaldehyde + 2-amino-6-(hydroxymethyl)-7,8-dihydropteridin-4-ol | intracellular | 4.1.2.25 | Oter_2349 or MetaCyc_GHBR_2400_MONOMER | -
4-amino-4-deoxychorismate pyruvate-lyase | H(+) + pyruvate + 4-aminobenzoate <-> 4-amino-4-deoxychorismate(1-) | intracellular | 4.1.3.38 | MetaCyc_GHBR_2728_MONOMER | -
chorismate:L-glutamine aminotransferase | chorismate(2-) + L-glutamine zwitterion <-> 4-amino-4-deoxychorismate(1-) + L-glutamate | intracellular | 2.6.1.85 | MetaCyc_GHBR_3774_MONOMER | -
Tetrahydrofolyl-[Glu](n):L-glutamate gamma-ligase (ADP-forming) | Tetrahydrofolyl-[Glu](n) + ATP + L-glutamate <-> Tetrahydrofolyl-[Glu](n) + ADP + phosphate | intracellular | 6.3.2.17 | Oter_2353 or Oter_3525 | -
Tetrahydrofolate:L-glutamate gamma-ligase (ADP-forming) | ATP + (6S)-5,6,7,8-tetrahydrofolate + L-glutamate <-> a tetrahydrofolate-glutamate + ADP + phosphate | intracellular | 6.3.2.17 | Oter_2353 or Oter_3525 | -
GTP 8,9-lyase (cyclic pyranopterin monophosphate-forming) | H2O + GTP <-> diphosphate(3-) + cyclic pyranopterin monophosphate hydrate | intracellular | 4.1.99.18 | Oter_0949 or Oter_0951 | -
R09395 | cyclic pyranopterin monophosphate hydrate + 2 a sulfur acceptor <-> Molybdopterin | intracellular | - | Oter_0947 or Oter_0948 | -
R04638 | H2O + 7,8-dihydroneopterin 3'-triphosphate(4-) <-> H(+) + diphosphate(3-) + 7,8-dihydroneopterin 3'-phosphate(2-) | intracellular | 3.6.1.-, 3.6.1.n4 | - | -
R04621 | phosphate + 7,8-dihydroneopterin <-> 7,8-dihydroneopterin 3'-phosphate(2-) + H2O | intracellular | 3.6.1.- | - | -
5,6,7,8-tetrahydrofolate:NADP+ oxidoreductase | 2 H(+) + 2 NADPH + folate <-> 2 NADP(+) + (6S)-5,6,7,8-tetrahydrofolate | intracellular | 1.5.1.3 | Oter_2446 | -
7-aminomethyl-7-carbaguanine:NADP+ oxidoreductase | 3 H(+) + 7-cyano-7-deazaguanine + 2 NADPH <-> 7-ammoniomethyl-7-deazaguanine + 2 NADP(+) | intracellular | 1.7.1.13 | Oter_0282 or MetaCyc_GHBR_286_MONOMER | -
GTP 8,9-hydrolase | H(+) + H2O + GTP <-> Formamidopyrimidine nucleoside triphosphate | intracellular | 3.5.4.16 | Oter_2141 | -
formamidopyrimidine nucleoside triphosphate amidohydrolase | H2O + Formamidopyrimidine nucleoside triphosphate <-> 2 H(+) + formate + triaminopyrimidine triphosphate | intracellular | 3.5.4.16 | Oter_2141 | -
2,5-Diaminopyrimidine nucleoside triphosphate mutase | H(+) + triaminopyrimidine triphosphate <-> 2,5-Diamino-6-(5'-triphosphoryl-3',4'-trihydroxy-2'-oxopentyl)- amino-4-oxopyrimidine | intracellular | 3.5.4.16 | Oter_2141 | -
2-Amino-4-hydroxy-6-(erythro-1,2,3-trihydroxypropyl) dihydropteridine triphosphate hydrolase | H(+) + H2O + 7,8-dihydroneopterin 3'-triphosphate(4-) <-> 2,5-Diamino-6-(5'-triphosphoryl-3',4'-trihydroxy-2'-oxopentyl)- amino-4-oxopyrimidine | intracellular | 3.5.4.16 | Oter_2141 | -
7-carboxy-7-carbaguanine:ammonia ligase (ADP-forming) | H(+) + H2O + 7-cyano-7-deazaguanine + ADP + phosphate <-> NH4(+) + ATP + 7-carboxy-7-deazaguanine | intracellular | 6.3.4.20 | Oter_0861 | -
6-carboxy-5,6,7,8-tetrahydropterin ammonia-lyase | H(+) + 6-carboxy-5,6,7,8-tetrahydropterin <-> NH4(+) + 7-carboxy-7-deazaguanine | intracellular | 4.3.99.3 | Oter_0862 | -
2-amino-4-hydroxy-6-(erythro-1,2,3-trihydroxypropyl) dihydropteridine triphosphate lyase | H(+) + triphosphate(4-) + 6-pyruvoyl-5,6,7,8-tetrahydropterin <-> H(+) + 7,8-dihydroneopterin 3'-triphosphate(4-) | intracellular | 4.2.3.12 | Oter_0602 or Oter_1566 or MetaCyc_GHBR_608_MONOMER or MetaCyc_GHBR_1597_MONOMER | -
7,8-dihydroneopterin 3'-triphosphate acetaldehyde-lyase (6-carboxy-5,6,7,8-tetrahydropterin and triphosphate-forming) | H(+) + H2O + 7,8-dihydroneopterin 3'-triphosphate(4-) <-> 2 H(+) + 6-carboxy-5,6,7,8-tetrahydropterin + triphosphate(4-) + acetaldehyde | intracellular | 4.1.2.50 | Oter_0602 or Oter_1566 | -